HOT1A3_DRAM_genome_annotated_EC_2023_05_03_10_00_30_gapfill_model_SEED_model (wosnat/HOT1A3-model): Pyrimidine metabolism
Organism: an organism or community that the file does not name
8 reactions.
The model file names no subsystems; reactions are grouped by the subsystem or pathway that their identifiers have in BiGG, VMH, KEGG or MetaCyc, so a group may be only a fragment of its pathway.

1. ATP UDP phosphotransferase (rxn00117_c0), EC 2.7.4.6
   ATP + UDP => ADP + UTP  (cytosol_0)
   Genes: unknown gene

2. ATP:CMP phosphotransferase (rxn00364_c0), EC 2.7.4.14, 2.7.4.25
   CMP + H+ + ATP => ADP + CDP  (cytosol_0)
   Genes: unknown gene

3. ATP CDP phosphotransferase (rxn00409_c0), EC 2.7.4.6
   CDP + ATP => CTP + ADP  (cytosol_0)
   Genes: unknown gene

4. ATP dTDP phosphotransferase (rxn01512_c0), EC 2.7.4.6
   ATP + dTDP => TTP + ADP  (cytosol_0)
   Genes: unknown gene

5. UDP glucose glucophosphohydrolase (rxn00212_c0), EC 3.6.1.45, 3.6.1.8, 3.6.1.9
   UMP + 2 H+ + Glucose-1-phosphate => H2O + UDP-glucose  (cytosol_0)
   Genes: unknown gene

6. ATP:deoxycitidine 5'-phosphotransferase (rxn01220_c0), EC 2.7.1.145, 2.7.1.74
   Deoxycytidine + ATP => ADP + H+ + dCMP  (cytosol_0)
   Genes: unknown gene

7. ATP dCMP phosphotransferase (rxn01219_c0), EC 2.7.4.14, 2.7.4.25
   ATP + dCMP + H+ => ADP + dCDP  (cytosol_0)
   Genes: unknown gene

8. ATP dCDP phosphotransferase (rxn01673_c0), EC 2.7.4.6
   ATP + dCDP => dCTP + ADP  (cytosol_0)
   Genes: unknown gene